De Novo Triacylglycerol Biosynthesis TG(24:1(15Z)/18:1(11Z)/18:4(6Z,9Z,12Z,15Z)) (SMP0137236)

Organism: Mus musculus
Category: Metabolite Pathway / Metabolic

Summary
A triglyceride (TG, triacylglycerol, TAG, or triacylglyceride) is an ester derived from glycerol and three fatty acids. Triglycerides are the main constituents of body fat in humans and other animals, as well as vegetable fat. They are also present in the blood to enable the bidirectional transference of adipose fat and blood glucose from the liver, and are a major component of human skin oils. (Wikipedia) De novo biosynthesis of triglycerides is also known as the phosphatidic acid pathway, and it is mainly associated with the liver and adipose tissue. All membrane-localized enzymes are coloured dark green in the image. First, dihydroxyacetone phosphate (or glycerone phosphate) from glycolysis is used by the cytosolic enzyme glycerol-3-phosphate dehydrogenase [NAD(+)] to synthesize sn-glycerol 3-phosphate. Second, the mitochondrial outer membrane enzyme glycerol-3-phosphate acyltransferase esterifies an acyl-group to the sn-1 position of sn-glycerol 3-phosphate to form 1-acyl-sn-glycerol 3-phosphate (lysophosphatidic acid or LPA). The next three steps are localized to the endoplasmic reticulum membrane. The enzyme 1-acyl-sn-glycerol-3-phosphate acyltransferase converts LPA into phosphatidic acid (1,2-diacyl-sn-glycerol 3-phosphate) by esterifying an acyl-group to the sn-2 position of the glycerol backbone. Next, magnesium-dependent phosphatidate phosphatase catalyzes the conversion of phosphatidic acid into diacylglycerol. Last, the enzyme diacylglycerol O-acyltransferase synthesizes triacylglycerol from diacylglycerol and a fatty acyl-CoA.

Reactions among these elements
1. Dihydroxyacetone phosphate + NADH => Glycerol 3-phosphate + NAD; catalysed by Glycerol-3-phosphate dehydrogenase [NAD(+)], cytoplasmic (Gpd1)
2. Nervonoyl-CoA + Glycerol 3-phosphate => Coenzyme A + LysoPA(24:1(15Z)/0:0); catalysed by Glycerol-3-phosphate acyltransferase (Gpam)
3. LysoPA(24:1(15Z)/0:0) + cis-Vaccenoyl-CoA => Coenzyme A + PA(24:1(15Z)/18:1(11Z)); catalysed by 1-Acyl-sn-glycerol-3-phosphate acyltransferase
4. PA(24:1(15Z)/18:1(11Z)) + Water => DG(24:1(15Z)/18:1(11Z)/0:0) + Phosphate; catalysed by Phosphatidate phosphatase
5. DG(24:1(15Z)/18:1(11Z)/0:0) + Stearidonoyl-CoA => TG(24:1(15Z)/18:1(11Z)/18:4(6Z,9Z,12Z,15Z)) + Coenzyme A; catalysed by Diacylglycerol O-acyltransferase

Proteins
Glycerol-3-phosphate dehydrogenase [NAD(+)], cytoplasmic (Gpd1, P13707); Glycerol-3-phosphate dehydrogenase [NAD(+)], cytoplasmic (Gpd1, Q5DTS5); Glycerol-3-phosphate acyltransferase; 1-acyl-sn-glycerol-3-phosphate acyltransferase

Genes in the diagram
Gpam, Agpat1, Lpin1, Dgat1

Metabolites
cis-Vaccenoyl-CoA; Coenzyme A; DG(24:1(15Z)/18:1(11Z)/0:0); Dihydroxyacetone phosphate; Glycerol 3-phosphate; Hydrogen Ion; LysoPA(24:1(15Z)/0:0); NAD; NADH; Nervonoyl-CoA; PA(24:1(15Z)/18:1(11Z)); Phosphate; Stearidonoyl-CoA; TG(24:1(15Z)/18:1(11Z)/18:4(6Z,9Z,12Z,15Z)); Water

References
PMID 3027100, PMID 3755721, PMID 3015943, PMID 1721057, PMID 16682971, PMID 16141072, PMID 9299423, PMID 14656967, PMID 15367102, PMID 11792863, PMID 11138012, PMID 9789033